Cardiolipin Biosynthesis CL(14:0/20:2(11Z,14Z)/16:1(9Z)/18:1(9Z)) (SMP0201694, PW203387)

Organism: Homo sapiens
Category: Metabolite Pathway / Metabolic

Description:
Cardiolipin (CL) is an important component of the inner mitochondrial membrane where it constitutes about 20% of the total lipid composition. It is essential for the optimal function of numerous enzymes that are involved in mitochondrial energy metabolism (Wikipedia). Cardiolipin biosynthesis occurs mainly in the mitochondria, but there also exists an alternative synthesis route for CDP-diacylglycerol that takes place in the endoplasmic reticulum. This second route may supplement this pathway. All membrane-localized enzymes are coloured dark green in the image. First, dihydroxyacetone phosphate (or glycerone phosphate) from glycolysis is used by the cytosolic enzyme glycerol-3-phosphate dehydrogenase [NAD(+)] to synthesize sn-glycerol 3-phosphate. Second, the mitochondrial outer membrane enzyme glycerol-3-phosphate acyltransferase esterifies an acyl-group to the sn-1 position of sn-glycerol 3-phosphate to form 1-acyl-sn-glycerol 3-phosphate (lysophosphatidic acid or LPA). Third, the enzyme 1-acyl-sn-glycerol-3-phosphate acyltransferase converts LPA into phosphatidic acid (PA or 1,2-diacyl-sn-glycerol 3-phosphate) by esterifying an acyl-group to the sn-2 position of the glycerol backbone. PA is then transferred to the inner mitochondrial membrane to continue cardiolipin synthesis. Fourth, magnesium-dependent phosphatidate cytidylyltransferase catalyzes the conversion of PA into CDP-diacylglycerol. Fifth, CDP-diacylglycerol--glycerol-3-phosphate 3-phosphatidyltransferase synthesizes phosphatidylglycerophosphate (PGP). Sixth, phosphatidylglycerophosphatase and protein-tyrosine phosphatase dephosphorylates PGP to form phosphatidylglycerol (PG). Last, cardiolipin synthase catalyzes the synthesis of cardiolipin by transferring a phosphatidyl group from a second CDP-diacylglycerol to PG. It requires a divalent metal cation cofactor.

Reactions among these elements:
1. Dihydroxyacetone phosphate + NADH => Glycerol 3-phosphate + NAD; catalyst: Glycerol-3-phosphate dehydrogenase [NAD(+)], cytoplasmic (GPD1)
2. Tetradecanoyl-CoA  + Glycerol 3-phosphate => Coenzyme A + LysoPA(14:0/0:0); catalyst: Glycerol-3-phosphate acyltransferase (GPAM), glycerol-3-phosphate acyltransferase
3. LysoPA(14:0/0:0) + Eicosadienoyl-CoA => Coenzyme A + PA(14:0/20:2(11Z,14Z)); catalyst: 1-Acyl-sn-glycerol-3-phosphate acyltransferase epsilon

Proteins:
Glycerol-3-phosphate dehydrogenase [NAD(+)], cytoplasmic (GPD1, P21695); 1-Acyl-sn-glycerol-3-phosphate acyltransferase epsilon (AGPAT5, Q9NUQ2); Phosphatidate cytidylyltransferase 2 (CDS2, O95674); CDP-diacylglycerol--glycerol-3-phosphate 3-phosphatidyltransferase, mitochondrial (PGS1, Q32NB8); Phosphatidylglycerophosphatase and protein-tyrosine phosphatase 1 (PTPMT1, Q8WUK0); Cardiolipin synthase (CRLS1, Q9UJA2); Glycerol-3-phosphate acyltransferase

Genes in the diagram:
GPAM

Metabolites:
CDP-DG(16:1(9Z)/18:1(9Z)); Coenzyme A; Cytidine monophosphate; Cytidine triphosphate; Dihydroxyacetone phosphate; Eicosadienoyl-CoA; Glycerol 3-phosphate; Hydrogen Ion; LysoPA(14:0/0:0); NAD; NADH; PA(14:0/20:2(11Z,14Z)); PG(16:0/16:0); Phosphate; Pyrophosphate; Tetradecanoyl-CoA ; Water

References:
PMID 16678169, PMID 21173190, PMID 22409430, PMID 18238778, PMID 16460752, PMID 24549054, PMID 7772607, PMID 14702039, PMID 17974005